Sulfur cycle - Spiroplasma floricola
KEGG pathway sfz01320
Organism: Spiroplasma floricola (Prokaryotes > Bacteria > Mycoplasmatota > Spiroplasma)
The steps and any description are KEGG's general ones. This genome's genes are matched to them by orthology.
Class: Pathway map

Sulfur is one of the six most common chemical elements CHNOPS that constitute living organisms. This map shows a biogeochemical cycle of sulfur compounds and how different microorganisms are responsible for chemical transformations under different environments including atmospheric, hydrospheric and lithospheric environments. Details of chemical reactions and responsible enzymes are shown in map00920 for Sulfur metabolism. Here chemical transformations are represented by KEGG modules, including sulfur reduction from elemental sulfur to hydrogen sulfide by sulfur-reducing bacteria and archaea, sulfide oxidation from hydrogen sulfide to elemental sulfur by sulfur-oxidizing phototrophs, sulfur oxidataion from thiosulfate to sulfate by sulfur-oxidizing chemotrophs, dissimilatory sulfate reduction by sulfate-reducing bacteria and archaea, and assimilatory sulfate reduction by both prokaryotes and eukaryotes excluding animals.

Reactions:
* Links Hydrogen sulfide and Sulfur. Hydrogen sulfide + NAD+ <=> Sulfur + NADH + H+ (R10419, EC 1.8.1.18). Catalysed by CoA-dependent NAD(P)H sulfur oxidoreductase: nox (SFLOR_v1c03380).
* Links Hydrogen sulfide and Sulfur. Hydrogen sulfide + NADP+ <=> Sulfur + NADPH + H+ (R10438, EC 1.8.1.18). Catalysed by CoA-dependent NAD(P)H sulfur oxidoreductase: nox.

Modules complete in this genome:
* Sulfur reduction, sulfur => sulfide (M00986)
